One subsystem of iTZ479_v2 (SBGlab/SBG_GEMs), a genome-scale metabolic model of Thermotoga maritima MSB8: 8 reactions and 7 genes.

1. Creatinine synthase
   Phosphocreatine => Creatinine + H+ + Phosphate  (cytoplasm)
   Genes: S_0001

2. Creatinine amidohydrolase, EC 3.5.2.10
   Creatinine + H2O => Creatine  (cytoplasm)
   Genes: TM_0413

3. glycerate kinase, EC 2.7.1.165, 2.7.1.31
   ATP + (R)-Glycerate => D-Glycerate 2-phosphate + ADP + H+  (cytoplasm)
   Genes: TM_1585

4. HCO3 equilibration reaction, EC 4.2.1.1
   CO2 + H2O <=> H+ + Bicarbonate  (cytoplasm)
   Genes: S_0001

5. methylglyoxal synthase, EC 4.2.3.3
   Dihydroxyacetone phosphate => Methylglyoxal + Phosphate  (cytoplasm)
   Genes: TM_1185

6. aldose reductase (methylglyoxal), EC 1.1.1, 1.1.1.-
   H+ + Methylglyoxal + NADPH => Acetol + NADP+  (cytoplasm)
   Genes: TM_0412

7. NADH peroxidase, EC 1.11.1.1
   H+ + Hydrogen peroxide + NADH => 2 H2O + NAD+  (cytoplasm)

8. NADH oxidase, EC 1.6.3.1, 1.6.3.3
   H+ + NADH + O2 => Hydrogen peroxide + NAD+  (cytoplasm)
   Genes: TM_1432 and TM_1433

Genes: TM_0412, TM_0413, S_0001, TM_1585, TM_1185, TM_1432, TM_1433

Subsystem: Others